target_model_Cluster34_linaridin_t1pks (kaist-sbml/gem): Purine metabolism
Organism: an organism or community that the file does not name
7 reactions and 19 genes.

reaction | equation | compartment | EC | gene rule | PMID
R00439: polyribonucleotide:phosphate guanylyltransferase | Phosphate <-> GDP + RNA | cytoplasm | - | SAP1_RS13205 | -
R00435: ATP:polynucleotide adenylyltransferase; | Diphosphate <-> ATP + RNA | cytoplasm | - | SAP1_RS35415 or SAP1_RS25640 or SAP1_RS25450 or SAP1_RS25455 or SAP1_RS02740 | -
R00437: polyribonucleotide:phosphate adenylyltransferase | Phosphate <-> ADP + RNA | cytoplasm | - | SAP1_RS13205 | -
R00441: GTP:RNA guanylyltransferase (DNA-directed); | Diphosphate <-> GTP + RNA | cytoplasm | - | SAP1_RS35415 or SAP1_RS25640 or SAP1_RS25450 or SAP1_RS25455 or SAP1_RS02740 | -
R00376: Deoxyguanosine 5'-triphosphate:DNA deoxynucleotidyltransferase (DNA-directed) | Diphosphate <-> DNA + dGTP | cytoplasm | - | SAP1_RS33195 or SAP1_RS17455 or SAP1_RS22390 or SAP1_RS23950 or SAP1_RS32140 or SAP1_RS35140 or SAP1_RS33790 or SAP1_RS11310 or SAP1_RS31720 or SAP1_RS24025 or SAP1_RS33785 or SAP1_RS35985 | -
R00375: Deoxyadenosine 5'-triphosphate:DNA deoxynucleotidyltransferase (DNA-directed) | Diphosphate <-> DNA + dATP | cytoplasm | - | SAP1_RS33195 or SAP1_RS17455 or SAP1_RS22390 or SAP1_RS23950 or SAP1_RS32140 or SAP1_RS35140 or SAP1_RS33790 or SAP1_RS11310 or SAP1_RS31720 or SAP1_RS24025 or SAP1_RS33785 or SAP1_RS35985 | -
R00125: P1,P4-bis(5'-adenosyl)-tetraphosphate nucleotidebisphosphohydrolase | 2 ADP + 2 H+ <-> H2O + P(1),P(4)-bis(5'-adenosyl) tetraphosphate(4-) | cytoplasm | - | SAP1_RS22120 | -

Genes: SAP1_RS13205, SAP1_RS35415, SAP1_RS25640, SAP1_RS25450, SAP1_RS25455, SAP1_RS02740, SAP1_RS33195, SAP1_RS17455, SAP1_RS22390, SAP1_RS23950, SAP1_RS32140, SAP1_RS35140, SAP1_RS33790, SAP1_RS11310, SAP1_RS31720, SAP1_RS24025, SAP1_RS33785, SAP1_RS35985, SAP1_RS22120